One subsystem of mh1_transposed_filled_constrained (YahyaFarooqi/AntiGEM), a genome-scale metabolic model of Bacillus subtilis subsp. subtilis str. 168: 7 reactions and 6 genes.
The model file names no subsystems; reactions are grouped by the subsystem or pathway that their identifiers have in BiGG, VMH, KEGG or MetaCyc, so a group may be only a fragment of its pathway.

- S-Adenosyl-L-methionine + Cytosine ⇌ 5-Methylcytosine + S-Adenosyl-L-homocysteine + H+ in the cytosol. Cytosine 5 methyltransferase (EC 2.1.1.37), encoded by mtbP. MetaNetX MNXR97062.
- L-Homoserine + Succinyl-CoA ⇌ Coenzyme A + O-Succinyl-L-homoserine in the cytosol. Homoserine O-succinyltransferase (EC 2.3.1.46), encoded by metAA. Rhea 22010, 22011; KEGG R01777; MetaNetX MNXR100741.
- Hydrogen sulfide + O-Succinyl-L-homoserine → L-Homocysteine + Succinate in the cytosol. O succinylhomoserine lyase  H2S (EC 2.5.1.48, 2.5.1.-), encoded by metI. Rhea 27826, 27827; KEGG R01288; MetaNetX MNXR104382.
- L-Homocysteine + L-Serine → L-Cystathionine + H2O in the cytosol. Cystathionine beta synthase (EC 4.2.1.22), encoded by mccA. Rhea 10113, 10115; KEGG R01290; MetaNetX MNXR97019.
- L-Cystathionine + H2O → 2-Oxobutanoate + L-Cysteine + Ammonium in the cytosol. Cystathionine g lyase (EC 4.4.1.1), encoded by mccB. Rhea 14008, 14006; KEGG R01001; MetaNetX MNXR97012.
- 5-Methyltetrahydrofolate + L-Homocysteine → H+ + L-Methionine + 5,6,7,8-Tetrahydrofolate in the cytosol. Methionine synthase (EC 2.1.1.13), encoded by metE. Rhea 11173, 11175; KEGG R00946; MetaNetX MNXR101481.
- H2O + O-Succinyl-L-homoserine → 2-Oxobutanoate + H+ + Ammonium + Succinate in the cytosol. O succinylhomoserine lyase  elimination   reversible (EC 4.2.99.9, 2.5.1.48), encoded by metI. KEGG R00999; MetaNetX MNXR104384.

Subsystem: Methionine Metabolism